AGORA2 Streptococcus mutans NLML8: Butanoate metabolism
Organism: Streptococcus mutans NLML8
5 reactions and 9 genes.

reaction | equation | compartment | EC | gene rule | PMID
acetolactate decarboxylase | (S)-2-Acetolactate + H+ => (R)-Acetoin + CO2 | cytosol | 4.1.1.5 | SMU88_RS02945 or budA | -
acetoin dehydrogenase complex | (R)-Acetoin + CoA + NAD+ <=> Acetaldehyde + Acetyl-CoA + H+ + NADH | cytosol | 2.3.1.190 | SMU88_RS00225 and SMU88_RS00815 and SMU88_RS09235 and SMU88_RS09240 | -
R R butanediol dehydrogenase | R R 2 3 Butanediol + NAD+ <=> (R)-Acetoin + H+ + NADH | cytosol | 1.1.1.4 | SMU88_RS03625 | -
acyl-CoA dehydrogenase (butanoyl-CoA) | crotonoyl-CoA(4-) + H+ + NADH <=> Butanoyl-CoA + NAD+ | cytosol | 1.3.8.1 | SMU88_RS08760 | -
succinate-semialdehyde dehydrogenase (NAD), reversible | H2O + NAD+ + Succinic semialdehyde <=> 2 H+ + NADH + Succinate | cytosol | 1.2.1.16, 1.2.1.24 | SMU88_RS05550 | -